Pathway: Sulfur cycle - Bdellovibrio sp. KM01
KEGG pathway bdk01320
Organism: Bdellovibrio sp. KM01 (Prokaryotes > Bacteria > Bdellovibrionota > Bdellovibrio)
Genes are placed on KEGG's reference pathway by orthology. The organism may not use every step.
Class: Pathway map

[Reactions]
* Hydrogen sulfide => L-Cysteine. O-Acetyl-L-serine + Hydrogen sulfide <=> L-Cysteine + Acetate (R00897, EC 2.5.1.47). Catalysed by cysteine synthase: cysK (HW988_08735).

[Other genes on the map]
* HW988_02695: DoxX family membrane protein [K16937; EC 1.8.5.2]

[Modules complete in this genome]
* Cysteine biosynthesis, serine => cysteine (M00021)
